One subsystem of Path2Models BMID000000141235, a genome-scale metabolic model of Trichodesmium erythraeum (strain IMS101): 18 reactions and 18 genes.
The model assigns no subsystems; reactions are grouped by the KEGG pathway of their KEGG reaction, so a group may be only a fragment of its pathway. Arrows are two-way because the pipeline did not curate directions.

1. 7,8-dihydropteroate:L-glutamate ligase (ADP-forming), EC 6.3.2.12, 6.3.2.17
   H(+) + dihydrofolate(2-) + ADP + phosphate <-> ATP + L-glutamate + 7,8-dihydropteroate  (intracellular)
   Genes: Tery_1603 or MetaCyc_GJDR_1613_MONOMER

2. 2-amino-4-hydroxy-6-hydroxymethyl-7,8-dihydropteridine-diphosphate:4-aminobenzoate 2-amino-4-hydroxydihydropteridine-6-methenyltransferase, EC 2.5.1.15
   2-Amino-4-hydroxy-6-hydroxymethyl-7,8-dihydropteridine diphosphate + 4-aminobenzoate <-> diphosphate(3-) + 7,8-dihydropteroate  (intracellular)
   Genes: Tery_1381 or MetaCyc_GJDR_703_MONOMER or MetaCyc_GJDR_705_MONOMER or MetaCyc_GJDR_1389_MONOMER

3. 2-amino-4-hydroxy-6-hydroxymethyl-7,8-dihydropteridine:4-aminobenzoate 2-amino-4-hydroxydihydropteridine-6-methenyltransferase, EC 2.5.1.15
   H2O + 7,8-dihydropteroate <-> 4-aminobenzoate + 2-amino-6-(hydroxymethyl)-7,8-dihydropteridin-4-ol  (intracellular)
   Genes: Tery_1381

4. ATP:2-amino-4-hydroxy-6-hydroxymethyl-7,8-dihydropteridine 6'-pyrophosphotransferase, EC 2.7.6.3
   H(+) + 2-Amino-4-hydroxy-6-hydroxymethyl-7,8-dihydropteridine diphosphate + AMP <-> ATP + 2-amino-6-(hydroxymethyl)-7,8-dihydropteridin-4-ol  (intracellular)
   Genes: Tery_0688 or MetaCyc_GJDR_694_MONOMER

5. 2-amino-4-hydroxy-6-(D-erythro-1,2,3-trihydroxypropyl)-7,8-dihydropteridine glycolaldehyde-lyase, EC 4.1.2.25
   7,8-dihydroneopterin <-> glycolaldehyde + 2-amino-6-(hydroxymethyl)-7,8-dihydropteridin-4-ol  (intracellular)
   Genes: Tery_0687 or MetaCyc_GJDR_693_MONOMER

6. GTP 8,9-lyase (cyclic pyranopterin monophosphate-forming), EC 4.1.99.18
   H2O + GTP <-> diphosphate(3-) + cyclic pyranopterin monophosphate hydrate  (intracellular)
   Genes: Tery_0308 or Tery_2714

7. R09395
   cyclic pyranopterin monophosphate hydrate + 2 a sulfur acceptor <-> Molybdopterin  (intracellular)
   Genes: Tery_4369

8. R04638, EC 3.6.1.-, 3.6.1.n4
   H2O + 7,8-dihydroneopterin 3'-triphosphate(4-) <-> H(+) + diphosphate(3-) + 7,8-dihydroneopterin 3'-phosphate(2-)  (intracellular)

9. R04621, EC 3.6.1.-
   phosphate + 7,8-dihydroneopterin <-> 7,8-dihydroneopterin 3'-phosphate(2-) + H2O  (intracellular)

10. Tetrahydrofolyl-[Glu](n):L-glutamate gamma-ligase (ADP-forming), EC 6.3.2.17
   Tetrahydrofolyl-[Glu](n) + ATP + L-glutamate <-> Tetrahydrofolyl-[Glu](n) + ADP + phosphate  (intracellular)
   Genes: Tery_1603

11. Tetrahydrofolate:L-glutamate gamma-ligase (ADP-forming), EC 6.3.2.17
   ATP + (6S)-5,6,7,8-tetrahydrofolate + L-glutamate <-> a tetrahydrofolate-glutamate + ADP + phosphate  (intracellular)
   Genes: Tery_1603

12. 2-Amino-4-hydroxy-6-(erythro-1,2,3-trihydroxypropyl) dihydropteridine triphosphate hydrolase, EC 3.5.4.16
   H(+) + H2O + 7,8-dihydroneopterin 3'-triphosphate(4-) <-> 2,5-Diamino-6-(5'-triphosphoryl-3',4'-trihydroxy-2'-oxopentyl)- amino-4-oxopyrimidine  (intracellular)
   Genes: Tery_0969 or Tery_4616

13. 2,5-Diaminopyrimidine nucleoside triphosphate mutase, EC 3.5.4.16
   H(+) + triaminopyrimidine triphosphate <-> 2,5-Diamino-6-(5'-triphosphoryl-3',4'-trihydroxy-2'-oxopentyl)- amino-4-oxopyrimidine  (intracellular)
   Genes: Tery_0969 or Tery_4616

14. GTP 8,9-hydrolase, EC 3.5.4.16
   H(+) + H2O + GTP <-> Formamidopyrimidine nucleoside triphosphate  (intracellular)
   Genes: Tery_0969 or Tery_4616

15. formamidopyrimidine nucleoside triphosphate amidohydrolase, EC 3.5.4.16
   H2O + Formamidopyrimidine nucleoside triphosphate <-> 2 H(+) + formate + triaminopyrimidine triphosphate  (intracellular)
   Genes: Tery_0969 or Tery_4616

16. 7-carboxy-7-carbaguanine:ammonia ligase (ADP-forming), EC 6.3.4.20
   H(+) + H2O + 7-cyano-7-deazaguanine + ADP + phosphate <-> NH4(+) + ATP + 7-carboxy-7-deazaguanine  (intracellular)
   Genes: Tery_1877

17. 7-aminomethyl-7-carbaguanine:NADP+ oxidoreductase, EC 1.7.1.13
   3 H(+) + 7-cyano-7-deazaguanine + 2 NADPH <-> 7-ammoniomethyl-7-deazaguanine + 2 NADP(+)  (intracellular)
   Genes: Tery_2098 or MetaCyc_GJDR_2116_MONOMER

18. 5,6,7,8-tetrahydrofolate:NADP+ oxidoreductase, EC 1.5.1.3
   H(+) + dihydrofolate(2-) + NADPH <-> NADP(+) + (6S)-5,6,7,8-tetrahydrofolate  (intracellular)

Subsystem: Folate biosynthesis